AGORA2 Clostridium botulinum A2 str Kyoto: Others
Organism: Clostridium botulinum A2 str Kyoto
4 reactions and 6 genes.

- Choline → Acetaldehyde + trimethylamine in the cytosol. Choline-TMA lyase (EC 4.3.99.4), no gene assigned.
- NADP+ + Protein dithiol ⇌ H+ + NADPH + Protein disulfide in the cytosol. NADPH protein-disulfide oxidoreductase, encoded by CLM_RS07025. MetaNetX MNXR7442.
- ATP + Dephospho-CoA + H+ ⇌ Adenine + 2-(5-triphosphoribosyl)-3-dephospho-CoA in the cytosol. triphosphoribosyl-dephospho-CoA synthase, encoded by WP_003360558.1 or CLM_RS08095 or CLM_RS00855 or CLM_RS15040.
- H2O + Peptide-L-methionine + Oxidized thioredoxin ⇌ Peptide-L-methionine (R)-S-oxide + Reduced thioredoxin in the cytosol. Peptide-methionine thioredoxin-disulfide S-oxidoreductase, encoded by CLM_RS12160. MetaNetX MNXR85179.

Genes: CLM_RS07025, WP_003360558.1, CLM_RS08095, CLM_RS00855, CLM_RS15040, CLM_RS12160